Pantothenate and CoA biosynthesis in Ligilactobacillus salivarius
Subsystem of Lactobacillus salivarius strain CCuG2753OB (Tjmoutinho/Lactobacillus), a genome-scale metabolic model of Ligilactobacillus salivarius. It holds 11 reactions and 6 genes.
The model file names no subsystems; reactions are grouped by the subsystem or pathway that their identifiers have in BiGG, VMH, KEGG or MetaCyc, so a group may be only a fragment of its pathway.

1. ATP:pantothenate 4'-phosphotransferase (rxn12510_c), EC 2.7.1.33
   ATP + PAN ⇌ ADP + H+ + 4-phosphopantothenate  (cytosol)
   Genes: 1624__SBML_DOTBSBML_DOT__peg_._328 or 1624__SBML_DOTBSBML_DOT__peg_._328

2. (R)-4'-Phosphopantothenate:L-cysteine ligase (rxn09177_c), EC 6.3.2.5
   CTP + L-Cysteine + 4-phosphopantothenate → PPi + CMP + 2 H+ + (R)-4'-Phosphopantothenoyl-L-cysteine  (cytosol)
   Genes: 1624__SBML_DOTBSBML_DOT__peg_._1200

3. ATP:pantothenate 4'-phosphotransferase (rxn03047_c), EC 2.7.1.33
   ATP + N-Pantothenoylcysteine ⇌ ADP + H+ + (R)-4'-Phosphopantothenoyl-L-cysteine  (cytosol)
   Genes: 1624__SBML_DOTBSBML_DOT__peg_._328

4. N-[(R)-4'-Phosphopantothenoyl]-L-cysteine carboxy-lyase (rxn02341_c), EC 4.1.1.36
   H+ + (R)-4'-Phosphopantothenoyl-L-cysteine → CO2 + Phosphopantetheine  (cytosol)
   Genes: 1624__SBML_DOTBSBML_DOT__peg_._1200 and 1624__SBML_DOTBSBML_DOT__peg_._1200

5. ATP:pantetheine-4'-phosphate adenylyltransferase (rxn02175_c), EC 2.7.7.3
   ATP + Phosphopantetheine ⇌ PPi + Dephospho-CoA  (cytosol)
   Genes: 1624__SBML_DOTBSBML_DOT__peg_._1250

6. ATP:dephospho-CoA 3'-phosphotransferase (rxn00100_c), EC 2.7.1.24
   ATP + Dephospho-CoA → ADP + CoA + H+  (cytosol)
   Genes: 1624__SBML_DOTBSBML_DOT__peg_._1082

7. ATP:pantothenate 4'-phosphotransferase (rxn02128_c), EC 2.7.1.33, 2.7.1.34
   ATP + Pantetheine ⇌ ADP + H+ + Phosphopantetheine  (cytosol)
   Genes: 1624__SBML_DOTBSBML_DOT__peg_._328

8. [Acyl-carrier-protein] 4'-pantetheine-phosphohydrolase (rxn06022_c), EC 3.1.4.14
   2 H+ + Phosphopantetheine + apo-ACP → H2O + ACP  (cytosol)

9. (R)-4'-Phosphopantothenate:L-cysteine ligase (rxn12512_c), EC 6.3.2.5, 6.3.2.51
   ATP + L-Cysteine + 4-phosphopantothenate → PPi + AMP + 2 H+ + (R)-4'-Phosphopantothenoyl-L-cysteine  (cytosol)
   Genes: 1624__SBML_DOTBSBML_DOT__peg_._1200

10. (R)-Pantoate:NADP+ 2-oxidoreductase (rxn01790_c), EC 1.1.1.169
   NADP + Pantoate ⇌ NADPH + H+ + 2-Dehydropantoate  (cytosol)
   Genes: 1624__SBML_DOTBSBML_DOT__peg_._173 or 1624__SBML_DOTBSBML_DOT__peg_._173

11. 5,10-Methylenetetrahydrofolate:3-methyl-2-oxobutanoate hydroxymethyltransferase (rxn00912_c), EC 2.1.2.11
   H2O + 3-Methyl-2-oxobutanoate + 5-10-Methylenetetrahydrofolate ⇌ Tetrahydrofolate + 2-Dehydropantoate  (cytosol)
   Genes: 1624__SBML_DOTBSBML_DOT__peg_._1259